Microbial metabolism in diverse environments - Avibacterium volantium
KEGG pathway avt01120
Organism: Avibacterium volantium (Prokaryotes > Bacteria > other Gammaproteobacteria > Avibacterium)
Genes are placed on KEGG's reference pathway by orthology. The organism may not use every step.
Class: Pathway map

Pentose phosphate pathway (Pentose phosphate cycle) (module M00004, complete in this genome):
Step 1: beta-D-Glucose 6-phosphate <=> D-Glucono-1,5-lactone 6-phosphate. beta-D-Glucose 6-phosphate + NADP+ <=> D-Glucono-1,5-lactone 6-phosphate + NADPH + H+ (R02736, EC 1.1.1.363, 1.1.1.49). Catalysed by glucose-6-phosphate 1-dehydrogenase: zwf (NCTC3438_00160). Alternatively: beta-D-Glucose 6-phosphate + NAD+ <=> D-Glucono-1,5-lactone 6-phosphate + NADH + H+ (R10907, EC 1.1.1.363). Catalysed by glucose-6-phosphate 1-dehydrogenase: zwf.
Step 2: D-Glucono-1,5-lactone 6-phosphate <=> 6-Phospho-D-gluconate. D-Glucono-1,5-lactone 6-phosphate + H2O <=> 6-Phospho-D-gluconate (R02035, EC 3.1.1.31). Catalysed by 6-phosphogluconolactonase: pgl (NCTC3438_00161).
Step 3: 6-Phospho-D-gluconate <=> D-Ribulose 5-phosphate. 6-Phospho-D-gluconate + NADP+ <=> D-Ribulose 5-phosphate + CO2 + NADPH + H+ (R01528, EC 1.1.1.44). Catalysed by 6-phosphogluconate dehydrogenase: yqjI (NCTC3438_00164). Alternatively: 6-Phospho-D-gluconate + NAD+ <=> D-Ribulose 5-phosphate + CO2 + NADH + H+ (R10221, EC 1.1.1.343). Catalysed by 6-phosphogluconate dehydrogenase: yqjI.
Step 4: D-Ribulose 5-phosphate <=> D-Xylulose 5-phosphate (R01529, EC 5.1.3.1). Catalysed by ribulose-phosphate 3-epimerase: rpe (NCTC3438_00802).
Step 5: From the product of step 3: D-Ribulose 5-phosphate <=> D-Ribose 5-phosphate. D-Ribose 5-phosphate <=> D-Ribulose 5-phosphate (R01056, EC 5.3.1.6). Catalysed by ribose 5-phosphate isomerase A: rpiA (NCTC3438_00583).
Step 6: D-Ribose 5-phosphate + D-Xylulose 5-phosphate <=> Sedoheptulose 7-phosphate + D-Glyceraldehyde 3-phosphate. Sedoheptulose 7-phosphate + D-Glyceraldehyde 3-phosphate <=> D-Ribose 5-phosphate + D-Xylulose 5-phosphate (R01641, EC 2.2.1.1). Catalysed by transketolase: tktA (NCTC3438_00170).
Step 7: Sedoheptulose 7-phosphate + D-Glyceraldehyde 3-phosphate <=> D-Erythrose 4-phosphate + D-Fructose 6-phosphate (R08575, EC 2.2.1.2). Catalysed by transaldolase: talB (NCTC3438_00131).
Step 8: D-Erythrose 4-phosphate + D-Xylulose 5-phosphate <=> D-Fructose 6-phosphate + D-Glyceraldehyde 3-phosphate. D-Fructose 6-phosphate + D-Glyceraldehyde 3-phosphate <=> D-Erythrose 4-phosphate + D-Xylulose 5-phosphate (R01067, EC 2.2.1.1). Catalysed by transketolase: tktA.
Step 9: D-Fructose 6-phosphate <=> alpha-D-Glucose 6-phosphate. alpha-D-Glucose 6-phosphate <=> D-Fructose 6-phosphate (R13199, EC 5.3.1.9). Catalysed by glucose-6-phosphate isomerase: pgi (NCTC3438_01672).
Step 10: alpha-D-Glucose 6-phosphate <=> beta-D-Glucose 6-phosphate (R02739, EC 5.1.3.15, 5.3.1.9). Catalysed by glucose-6-phosphate 1-epimerase: yeaD (NCTC3438_01262); glucose-6-phosphate isomerase: pgi.

Phosphate acetyltransferase-acetate kinase pathway, acetyl-CoA => acetate (module M00579, complete in this genome):
Step 1: Acetyl-CoA <=> Acetyl phosphate. Acetyl-CoA + Orthophosphate <=> CoA + Acetyl phosphate (R00230, EC 2.3.1.8). Catalysed by phosphate acetyltransferase: pta (NCTC3438_01496).
Step 2: Acetyl phosphate <=> Acetate. ATP + Acetate <=> ADP + Acetyl phosphate (R00315, EC 2.7.2.1). Catalysed by acetate kinase: ackA (NCTC3438_01495).

CAM (Crassulacean acid metabolism), dark (module M00168, complete in this genome):
Step 1: Phosphoenolpyruvate + CO2 <=> Oxaloacetate. Orthophosphate + Oxaloacetate <=> H2O + Phosphoenolpyruvate + CO2 (R00345, EC 4.1.1.31). Catalysed by phosphoenolpyruvate carboxylase: ppc (NCTC3438_01669).
Step 2: Oxaloacetate <=> (S)-Malate. (S)-Malate + NAD+ <=> Oxaloacetate + NADH + H+ (R00342, EC 1.1.1.37). Catalysed by malate dehydrogenase: mdh (NCTC3438_01540).

Reductive pentose phosphate cycle (Calvin cycle) (module M00165, partly present):
Step 1: CO2 + D-Ribulose 1,5-bisphosphate <=> 3-Phospho-D-glycerate. Reaction R00024. No gene is listed for this step.
Step 2: 3-Phospho-D-glycerate <=> 3-Phospho-D-glyceroyl phosphate. ATP + 3-Phospho-D-glycerate <=> ADP + 3-Phospho-D-glyceroyl phosphate (R01512, EC 2.7.2.3). Catalysed by phosphoglycerate kinase: pgk (NCTC3438_00529).
Step 3: 3-Phospho-D-glyceroyl phosphate <=> D-Glyceraldehyde 3-phosphate. D-Glyceraldehyde 3-phosphate + Orthophosphate + NAD+ <=> 3-Phospho-D-glyceroyl phosphate + NADH + H+ (R01061, EC 1.2.1.12). Catalysed by glyceraldehyde 3-phosphate dehydrogenase (phosphorylating): gapA (NCTC3438_02050).
Step 4: D-Glyceraldehyde 3-phosphate <=> Glycerone phosphate (R01015, EC 5.3.1.1). Catalysed by triosephosphate isomerase (TIM): tpiA (NCTC3438_00295).
Step 5: D-Glyceraldehyde 3-phosphate + Glycerone phosphate <=> D-Fructose 1,6-bisphosphate. D-Fructose 1,6-bisphosphate <=> Glycerone phosphate + D-Glyceraldehyde 3-phosphate (R01068, EC 4.1.2.13). Catalysed by fructose-bisphosphate aldolase, class II: fbaA (NCTC3438_00530).
Step 6: D-Fructose 1,6-bisphosphate <=> D-Fructose 6-phosphate. D-Fructose 1,6-bisphosphate + H2O <=> D-Fructose 6-phosphate + Orthophosphate (R00762, EC 3.1.3.11). Catalysed by fructose-1,6-bisphosphatase II: glpX (NCTC3438_00366); fructose-1,6-bisphosphatase I: fbp (NCTC3438_01861).
Step 7: D-Fructose 6-phosphate + D-Glyceraldehyde 3-phosphate <=> D-Erythrose 4-phosphate + D-Xylulose 5-phosphate. Reaction R01067 (tktA), as in step 8 of module M00004.
Step 8: D-Erythrose 4-phosphate + Glycerone phosphate <=> Sedoheptulose 1,7-bisphosphate. Sedoheptulose 1,7-bisphosphate <=> Glycerone phosphate + D-Erythrose 4-phosphate (R01829, EC 4.1.2.13). Catalysed by fructose-bisphosphate aldolase, class II: fbaA.
Step 9: From the product of step 7: D-Erythrose 4-phosphate + D-Fructose 6-phosphate <=> Sedoheptulose 7-phosphate + D-Glyceraldehyde 3-phosphate. Reaction R08575 (talB), as in step 7 of module M00004.
Step 10: From the product of step 8: Sedoheptulose 1,7-bisphosphate <=> Sedoheptulose 7-phosphate. Reaction R01845. No gene is listed for this step.
Step 11: Sedoheptulose 7-phosphate + D-Glyceraldehyde 3-phosphate <=> D-Ribose 5-phosphate + D-Xylulose 5-phosphate. Reaction R01641 (tktA), as in step 6 of module M00004.
Step 12: D-Ribose 5-phosphate <=> D-Ribulose 5-phosphate. Reaction R01056 (rpiA), as in step 5 of module M00004.
Step 13: From the product of step 11: D-Xylulose 5-phosphate <=> D-Ribulose 5-phosphate. Reaction R01529 (rpe), as in step 4 of module M00004.
Step 14: D-Ribulose 5-phosphate <=> D-Ribulose 1,5-bisphosphate. Reaction R01523. No gene is listed for this step.

Reductive citrate cycle (Arnon-Buchanan cycle) (module M00173, partly present):
Step 1: Acetyl-CoA <=> Pyruvate. Reaction R01196 or R10866. No gene is listed for this step.
Step 2: Pyruvate <=> Phosphoenolpyruvate. Reaction R00199 or R00206. No gene is listed for this step.
Step 3: Phosphoenolpyruvate <=> Oxaloacetate. Reaction R00345 (ppc), as in step 1 of module M00168.
Step 4: Oxaloacetate <=> (S)-Malate. Reaction R00342 (mdh), as in step 2 of module M00168.
Step 5: (S)-Malate <=> Fumarate. (S)-Malate <=> Fumarate + H2O (R01082, EC 4.2.1.2). Catalysed by fumarate hydratase, class II: fumC (NCTC3438_01202).
Step 6: Fumarate <=> Succinate. Quinone + Succinate <=> Hydroquinone + Fumarate (R02164, EC 1.3.5.1). Catalysed by succinate dehydrogenase flavoprotein subunit: frdA (NCTC3438_01848); succinate dehydrogenase iron-sulfur subunit: frdB (NCTC3438_01849); succinate dehydrogenase subunit C: frdC (NCTC3438_01850); succinate dehydrogenase subunit D: frdD (NCTC3438_01851).
Step 7: Succinate <=> Succinyl-CoA. ATP + Succinate + CoA <=> ADP + Orthophosphate + Succinyl-CoA (R00405, EC 6.2.1.5). Catalysed by succinyl-CoA synthetase alpha subunit: sucD (NCTC3438_01606); succinyl-CoA synthetase beta subunit: sucC (NCTC3438_01607).
Step 8: Succinyl-CoA <=> 2-Oxoglutarate. Reaction R01197. No gene is listed for this step.
Step 9: 2-Oxoglutarate <=> Isocitrate. Isocitrate + NADP+ <=> 2-Oxoglutarate + CO2 + NADPH + H+ (R00267, EC 1.1.1.42). Catalysed by isocitrate dehydrogenase: icd (NCTC3438_00551).
Step 10: Isocitrate <=> cis-Aconitate. Isocitrate <=> cis-Aconitate + H2O (R01900, EC 4.2.1.3). Catalysed by aconitate hydratase 2 / 2-methylisocitrate dehydratase: acnB (NCTC3438_01656).
Step 11: cis-Aconitate <=> Citrate. Citrate <=> cis-Aconitate + H2O (R01325, EC 4.2.1.3). Catalysed by aconitate hydratase 2 / 2-methylisocitrate dehydratase: acnB.
Step 12: Citrate <=> (3S)-Citryl-CoA. Reaction R01322. No gene is listed for this step.
Step 13: (3S)-Citryl-CoA <=> Oxaloacetate + Acetyl-CoA. Reaction R00354. No gene is listed for this step.

Formaldehyde assimilation, serine pathway (module M00346, partly present):
Step 1: Glycine <=> L-Serine. 5,10-Methylenetetrahydrofolate + Glycine + H2O <=> Tetrahydrofolate + L-Serine (R00945, EC 2.1.2.1). Catalysed by glycine hydroxymethyltransferase: glyA (NCTC3438_01770).
Step 2: L-Serine <=> Hydroxypyruvate. Reaction R00588. No gene is listed for this step.
Step 3: Hydroxypyruvate <=> D-Glycerate. D-Glycerate + NAD+ <=> Hydroxypyruvate + NADH + H+ (R01388, EC 1.1.1.29). Catalysed by glycerate dehydrogenase: NCTC3438_01560.
Step 4: D-Glycerate <=> 2-Phospho-D-glycerate. D-Glycerate + ATP <=> 2-Phospho-D-glycerate + ADP (R08572, EC 2.7.1.165). Catalysed by glycerate 2-kinase: glxK (NCTC3438_01050).
Step 5: 2-Phospho-D-glycerate <=> Phosphoenolpyruvate. 2-Phospho-D-glycerate <=> Phosphoenolpyruvate + H2O (R00658, EC 4.2.1.11). Catalysed by enolase 1/2/3: eno (NCTC3438_00598).
Step 6: Phosphoenolpyruvate <=> Oxaloacetate. Reaction R00345 (ppc), as in step 1 of module M00168.
Step 7: Oxaloacetate <=> (S)-Malate. Reaction R00342 (mdh), as in step 2 of module M00168.
Step 8: (S)-Malate <=> L-Malyl-CoA. Reaction R01256. No gene is listed for this step.
Step 9: L-Malyl-CoA <=> Glyoxylate. Reaction R00473. No gene is listed for this step.
Step 10: Glyoxylate <=> Glycine. Reaction R00588. No gene is listed for this step.

Denitrification, nitrate => nitrogen (module M00529, partly present):
Step 1: Nitrate <=> Nitrite. Nitrite + Acceptor + H2O <=> Nitrate + Reduced acceptor (R00798, EC 1.7.99.-). Catalysed by nitrate reductase (cytochrome): napA (NCTC3438_00224); nitrate reductase (cytochrome), electron transfer subunit: napB (NCTC3438_00221).
  Alternative to step 1: Nitrate => Nitrite. 2 Ferrocytochrome + Nitrate <=> 2 Ferricytochrome + Nitrite + H2O (R03071, EC 1.9.6.1). Catalysed by nitrate reductase (cytochrome): napA.
Step 2: Nitrite <=> Nitric oxide. Nitric oxide + H2O + Ferricytochrome c <=> Nitrite + Ferrocytochrome c + H+ (R00783, EC 1.7.2.1). Catalysed by nitrite reductase (NO-forming): aniA (NCTC3438_01624). Alternatively: Nitric oxide + H2O + Oxidized azurin <=> Nitrite + Reduced azurin + H+ (R00785, EC 1.7.2.1). Catalysed by nitrite reductase (NO-forming): aniA.
Step 3: Nitric oxide <=> Nitrous oxide. 2 Nitric oxide + 2 Ferrocytochrome c + 2 H+ <=> Nitrous oxide + 2 Ferricytochrome c + H2O (R00294, EC 1.7.2.5). Catalysed by nitric oxide reductase subunit B: norB (NCTC3438_01282).
Step 4: Nitrous oxide <=> Nitrogen. Reaction R02804. No gene is listed for this step.

Semi-phosphorylative Entner-Doudoroff pathway, gluconate => glycerate-3P (module M00308, partly present):
Step 1: D-Gluconic acid <=> 2-Dehydro-3-deoxy-D-gluconate. Reaction R01538. No gene is listed for this step.
Step 2: 2-Dehydro-3-deoxy-D-gluconate <=> 2-Dehydro-3-deoxy-6-phospho-D-gluconate. ATP + 2-Dehydro-3-deoxy-D-gluconate <=> ADP + 2-Dehydro-3-deoxy-6-phospho-D-gluconate (R01541, EC 2.7.1.45). Catalysed by 2-dehydro-3-deoxygluconokinase: ydjH (NCTC3438_01915).
Step 3: 2-Dehydro-3-deoxy-6-phospho-D-gluconate <=> D-Glyceraldehyde 3-phosphate + Pyruvate (R05605, EC 4.1.2.14). Catalysed by 2-dehydro-3-deoxyphosphogluconate aldolase / (4S)-4-hydroxy-2-oxoglutarate aldolase: eda (NCTC3438_01916).
Step 4: D-Glyceraldehyde 3-phosphate <=> 3-Phospho-D-glyceroyl phosphate. Reaction R01061 (gapA), as in step 3 of module M00165.
Step 5: 3-Phospho-D-glyceroyl phosphate <=> 3-Phospho-D-glycerate. Reaction R01512 (pgk), as in step 2 of module M00165.

Ectoine biosynthesis, aspartate => ectoine (module M00033, partly present):
Step 1: L-Aspartate <=> 4-Phospho-L-aspartate. ATP + L-Aspartate <=> ADP + 4-Phospho-L-aspartate (R00480, EC 2.7.2.4). Catalysed by aspartate kinase: lysC (NCTC3438_01875); bifunctional aspartokinase / homoserine dehydrogenase 1: thrA (NCTC3438_01070).
Step 2: 4-Phospho-L-aspartate <=> L-Aspartate 4-semialdehyde. L-Aspartate 4-semialdehyde + Orthophosphate + NADP+ <=> 4-Phospho-L-aspartate + NADPH + H+ (R02291, EC 1.2.1.11). Catalysed by aspartate-semialdehyde dehydrogenase: asd (NCTC3438_00481).
Step 3: L-Aspartate 4-semialdehyde <=> L-2,4-Diaminobutanoate. L-Glutamate + L-Aspartate 4-semialdehyde <=> 2-Oxoglutarate + L-2,4-Diaminobutanoate (R06977, EC 2.6.1.76). Catalysed by diaminobutyrate-2-oxoglutarate transaminase: dat (NCTC3438_00183).
Step 4: L-2,4-Diaminobutanoate <=> N(gamma)-Acetyldiaminobutyrate. Reaction R06978. No gene is listed for this step.
Step 5: N(gamma)-Acetyldiaminobutyrate <=> Ectoine. Reaction R06979. No gene is listed for this step.

Further reactions:
  Acetyl-CoA <=> Malonyl-CoA. ATP + Acetyl-CoA + HCO3- <=> ADP + Orthophosphate + Malonyl-CoA (R00742, EC 6.4.1.2). Catalysed by acetyl-CoA carboxylase, biotin carboxylase subunit: accC (NCTC3438_00050); acetyl-CoA carboxylase carboxyl transferase subunit alpha: accA (NCTC3438_01594); acetyl-CoA carboxylase carboxyl transferase subunit beta: accD (NCTC3438_01487); acetyl-CoA carboxylase biotin carboxyl carrier protein: accB (NCTC3438_00051).
  Acetaldehyde <=> Acetyl-CoA. Acetaldehyde + CoA + NAD+ <=> Acetyl-CoA + NADH + H+ (R00228, EC 1.2.1.10). Catalysed by acetaldehyde dehydrogenase / alcohol dehydrogenase: adhE (NCTC3438_00778).
  Oxaloacetate + Acetyl-CoA <=> Citrate. Citrate + CoA <=> Acetyl-CoA + H2O + Oxaloacetate (R00351, EC 2.3.3.1). Catalysed by citrate synthase: gltA (NCTC3438_01610).
  Isocitrate <=> Oxalosuccinate. Isocitrate + NADP+ <=> Oxalosuccinate + NADPH + H+ (R01899, EC 1.1.1.42). Catalysed by isocitrate dehydrogenase: icd.
  Oxalosuccinate <=> 2-Oxoglutarate. Oxalosuccinate <=> 2-Oxoglutarate + CO2 (R00268, EC 1.1.1.42). Catalysed by isocitrate dehydrogenase: icd.
  2-Oxoglutarate <=> L-Glutamate. L-Glutamate + NADP+ + H2O <=> 2-Oxoglutarate + Ammonia + NADPH + H+ (R00248, EC 1.4.1.4). Catalysed by glutamate dehydrogenase (NADP+): gdhA (NCTC3438_00490).
  5-Oxopentanoate <=> Glutarate. 5-Oxopentanoate + NAD+ + H2O <=> Glutarate + NADH + H+ (R02401, EC 1.2.1.20). Catalysed by succinate-semialdehyde dehydrogenase / glutarate-semialdehyde dehydrogenase: gabD (NCTC3438_01382).
  10-Formyltetrahydrofolate <=> 5,10-Methenyltetrahydrofolate. 5,10-Methenyltetrahydrofolate + H2O <=> 10-Formyltetrahydrofolate + H+ (R01655, EC 3.5.4.9). Catalysed by methylenetetrahydrofolate dehydrogenase (NADP+) / methenyltetrahydrofolate cyclohydrolase: folD (NCTC3438_00649).
  5,10-Methenyltetrahydrofolate <=> 5,10-Methylenetetrahydrofolate. 5,10-Methylenetetrahydrofolate + NADP+ <=> 5,10-Methenyltetrahydrofolate + NADPH (R01220, EC 1.5.1.5). Catalysed by methylenetetrahydrofolate dehydrogenase (NADP+) / methenyltetrahydrofolate cyclohydrolase: folD.
  5,10-Methylenetetrahydrofolate <=> 5-Methyltetrahydrofolate. 5-Methyltetrahydrofolate + NAD+ <=> 5,10-Methylenetetrahydrofolate + NADH + H+ (R07168, EC 1.5.1.54). Catalysed by methylenetetrahydrofolate reductase (NADH): metF (NCTC3438_01226).
  (2R)-3-Sulfolactate <=> 3-Sulfopyruvate. (2R)-3-Sulfolactate + NAD+ <=> 3-Sulfopyruvate + NADH + H+ (R07136, EC 1.1.1.37). Catalysed by malate dehydrogenase: mdh.
  D-Galactonate <=> 2-Dehydro-3-deoxy-D-galactonate. D-Galactonate <=> 2-Dehydro-3-deoxy-D-galactonate + H2O (R03033, EC 4.2.1.6). Catalysed by galactonate dehydratase: dgoD (NCTC3438_00746).
  3-Oxopropanoate <=> Acetyl-CoA. 3-Oxopropanoate + CoA + NAD+ <=> Acetyl-CoA + CO2 + NADH + H+ (R00705, EC 1.2.1.18, 1.2.1.27). Catalysed by malonate-semialdehyde dehydrogenase (acetylating) / methylmalonate-semialdehyde dehydrogenase: mmsA (NCTC3438_00034).
  3-Oxopropanoate <=> Acetyl-CoA. 3-Oxopropanoate + CoA + NADP+ <=> Acetyl-CoA + CO2 + NADPH + H+ (R00706, EC 1.2.1.18). Catalysed by malonate-semialdehyde dehydrogenase (acetylating) / methylmalonate-semialdehyde dehydrogenase: mmsA.
  D-Fructose 6-phosphate <=> D-Fructose 1,6-bisphosphate. ATP + D-Fructose 6-phosphate <=> ADP + D-Fructose 1,6-bisphosphate (R00756, EC 2.7.1.11). Catalysed by 6-phosphofructokinase 1: pfkA (NCTC3438_02000).
  Oxaloacetate <=> Phosphoenolpyruvate. ATP + Oxaloacetate <=> ADP + Phosphoenolpyruvate + CO2 (R00341, EC 4.1.1.49). Catalysed by phosphoenolpyruvate carboxykinase (ATP): pckA (NCTC3438_00148).
  (S)-Malate <=> Pyruvate + CO2. (S)-Malate + NADP+ <=> Pyruvate + CO2 + NADPH + H+ (R00216, EC 1.1.1.40). Catalysed by malate dehydrogenase (oxaloacetate-decarboxylating)(NADP+): maeB (NCTC3438_00834).
  Nitrite <=> Ammonia. Ammonia + 2 H2O + 6 Ferricytochrome c <=> Nitrite + 6 Ferrocytochrome c + 6 H+ (R05712, EC 1.7.2.2). Catalysed by nitrite reductase (cytochrome c-552): nrfA (NCTC3438_00862).
  (Z)-But-2-ene-1,2,3-tricarboxylate <=> (2S,3R)-3-Hydroxybutane-1,2,3-tricarboxylate. (2S,3R)-3-Hydroxybutane-1,2,3-tricarboxylate <=> (Z)-But-2-ene-1,2,3-tricarboxylate + H2O (R04425, EC 4.2.1.99). Catalysed by aconitate hydratase 2 / 2-methylisocitrate dehydratase: acnB.
  Glycolate <=> Glyoxylate. Glycolate + NAD+ <=> Glyoxylate + NADH + H+ (R00717, EC 1.1.1.29). Catalysed by glycerate dehydrogenase: NCTC3438_01560.
  Pyruvate <=> Phosphoenolpyruvate. ATP + Pyruvate <=> ADP + Phosphoenolpyruvate (R00200, EC 2.7.1.40). Catalysed by pyruvate kinase: pykA (NCTC3438_01148).
  Pyruvate <=> Acetyl-CoA. Pyruvate + CoA + NAD+ <=> Acetyl-CoA + CO2 + NADH + H+ (R00209, EC 1.2.1.104). Catalysed by pyruvate dehydrogenase E1 component: aceE (NCTC3438_01510); dihydrolipoyl dehydrogenase: lpdA (NCTC3438_01508); pyruvate dehydrogenase E2 component (dihydrolipoyllysine-residue acetyltransferase): aceF (NCTC3438_01509).
  Pyruvate <=> Acetyl-CoA. Acetyl-CoA + Formate <=> CoA + Pyruvate (R00212, EC 2.3.1.54). Catalysed by formate C-acetyltransferase: pflB (NCTC3438_00924).
  Succinate semialdehyde <=> Succinate. Succinate semialdehyde + NAD+ + H2O <=> Succinate + NADH + H+ (R00713, EC 1.2.1.16). Catalysed by succinate-semialdehyde dehydrogenase / glutarate-semialdehyde dehydrogenase: gabD.
  Succinate semialdehyde <=> Succinate. Succinate semialdehyde + NADP+ + H2O <=> Succinate + NADPH + H+ (R00714, EC 1.2.1.16, 1.2.1.79). Catalysed by succinate-semialdehyde dehydrogenase / glutarate-semialdehyde dehydrogenase: gabD.
  2-Oxoglutarate <=> Succinyl-CoA. 2-Oxoglutarate + CoA + NAD+ <=> Succinyl-CoA + CO2 + NADH + H+ (R08549, EC 1.2.1.105). Catalysed by 2-oxoglutarate dehydrogenase E1 component: sucA (NCTC3438_01609); dihydrolipoyl dehydrogenase: lpdA; 2-oxoglutarate dehydrogenase E2 component (dihydrolipoamide succinyltransferase): sucB (NCTC3438_01608).
  L-Glutamate <=> L-Glutamyl-tRNA(Glu). tRNA(Glu) + L-Glutamate + ATP <=> L-Glutamyl-tRNA(Glu) + Diphosphate + AMP (R05578, EC 6.1.1.17). Catalysed by glutamyl-tRNA synthetase: gltX (NCTC3438_00640).
  L-Glutamyl-tRNA(Glu) <=> (S)-4-Amino-5-oxopentanoate. L-Glutamyl-tRNA(Glu) + NADPH + H+ <=> (S)-4-Amino-5-oxopentanoate + tRNA(Glu) + NADP+ (R04109, EC 1.2.1.70). Catalysed by glutamyl-tRNA reductase: hemA (NCTC3438_01298).
  (S)-4-Amino-5-oxopentanoate <=> 5-Aminolevulinate. 5-Aminolevulinate <=> (S)-4-Amino-5-oxopentanoate (R02272, EC 5.4.3.8). Catalysed by glutamate-1-semialdehyde 2,1-aminomutase: hemL (NCTC3438_01025).
  5-Aminolevulinate <=> Porphobilinogen. 2 5-Aminolevulinate <=> Porphobilinogen + 2 H2O (R00036, EC 4.2.1.24). Catalysed by porphobilinogen synthase: hemB (NCTC3438_00819).
  Porphobilinogen <=> Hydroxymethylbilane. 4 Porphobilinogen + H2O <=> Hydroxymethylbilane + 4 Ammonia (R00084, EC 2.5.1.61). Catalysed by hydroxymethylbilane synthase: hemC (NCTC3438_00188).
  Hydroxymethylbilane <=> Uroporphyrinogen III. Hydroxymethylbilane <=> Uroporphyrinogen III + H2O (R03165, EC 4.2.1.75). Catalysed by uroporphyrinogen-III synthase: NCTC3438_00187.
  Uroporphyrinogen III <=> Precorrin 2. 2 S-Adenosyl-L-methionine + Uroporphyrinogen III <=> 2 S-Adenosyl-L-homocysteine + Precorrin 2 (R03194, EC 2.1.1.107). Catalysed by uroporphyrin-III C-methyltransferase: NCTC3438_00186.
  3-Phospho-D-glycerate <=> 3-Phosphonooxypyruvate. 3-Phospho-D-glycerate + NAD+ <=> 3-Phosphonooxypyruvate + NADH + H+ (R01513, EC 1.1.1.95). Catalysed by D-3-phosphoglycerate dehydrogenase / 2-oxoglutarate reductase: serA (NCTC3438_00584).
  Glycerone phosphate <=> Methylglyoxal. Glycerone phosphate <=> Methylglyoxal + Orthophosphate (R01016, EC 4.2.3.3). Catalysed by methylglyoxal synthase: mgsA (NCTC3438_01481).
  D-Ribose 5-phosphate <=> 5-Phospho-alpha-D-ribose 1-diphosphate. ATP + D-Ribose 5-phosphate <=> AMP + 5-Phospho-alpha-D-ribose 1-diphosphate (R01049, EC 2.7.6.1). Catalysed by ribose-phosphate pyrophosphokinase: prs (NCTC3438_01081).
  Glutaconyl-1-CoA <=> Crotonoyl-CoA. Glutaconyl-1-CoA <=> Crotonoyl-CoA + CO2 (R03028, EC 1.3.8.6, 7.2.4.5). Catalysed by carboxybiotin decarboxylase: oadB (NCTC3438_00331).
  L-Serine <=> O-Acetyl-L-serine. L-Serine + Acetyl-CoA <=> O-Acetyl-L-serine + CoA (R00586, EC 2.3.1.30). Catalysed by serine O-acetyltransferase: cysE (NCTC3438_00560).
  Hydrogen sulfide + O-Acetyl-L-serine <=> Acetate + L-Cysteine. O-Acetyl-L-serine + Hydrogen sulfide <=> L-Cysteine + Acetate (R00897, EC 2.5.1.47). Catalysed by cysteine synthase: cysK (NCTC3438_02151).
  L-Serine <=> 5,10-Methylenetetrahydromethanopterin. L-Serine + 5,6,7,8-Tetrahydromethanopterin <=> 5,10-Methylenetetrahydromethanopterin + Glycine + H2O (R09099, EC 2.1.2.1). Catalysed by glycine hydroxymethyltransferase: glyA.
  2-Phospho-D-glycerate <=> 3-Phospho-D-glycerate (R01518, EC 5.4.2.11). Catalysed by 2,3-bisphosphoglycerate-dependent phosphoglycerate mutase: gpmA (NCTC3438_00567).
  alpha-D-Glucose 6-phosphate <=> beta-D-Fructose 6-phosphate (R02740, EC 5.3.1.9). Catalysed by glucose-6-phosphate isomerase: pgi.
  4-Hydroxybenzoate <=> Phenol. 4-Hydroxybenzoate <=> Phenol + CO2 (R01238, EC 4.1.1.61). Catalysed by flavin prenyltransferase: pad1 (NCTC3438_01491).
  Formate <=> CO2. Formate + NAD+ <=> H+ + CO2 + NADH (R00519, EC 1.17.1.9). Catalysed by formate dehydrogenase iron-sulfur subunit: fdoH_2 (NCTC3438_01752); formate dehydrogenase subunit gamma: fdnI (NCTC3438_01753).
  D-Gluconic acid <=> 6-Phospho-D-gluconate. ATP + D-Gluconic acid <=> ADP + 6-Phospho-D-gluconate (R01737, EC 2.7.1.12). Catalysed by gluconokinase: gntK (NCTC3438_01531).
  L-Aspartate 4-semialdehyde <=> (2S,4S)-4-Hydroxy-2,3,4,5-tetrahydrodipicolinate. L-Aspartate 4-semialdehyde + Pyruvate <=> (2S,4S)-4-Hydroxy-2,3,4,5-tetrahydrodipicolinate + H2O (R10147, EC 4.3.3.7). Catalysed by 4-hydroxy-tetrahydrodipicolinate synthase: dapA (NCTC3438_00840).
  L-2,4-Diaminobutanoate <=> 1,3-Diaminopropane. L-2,4-Diaminobutanoate <=> 1,3-Diaminopropane + CO2 (R07650, EC 4.1.1.86). Catalysed by L-2,4-diaminobutyrate decarboxylase: ddc (NCTC3438_00182).
  Ammonia <=> L-Glutamine. ATP + L-Glutamate + Ammonia <=> ADP + Orthophosphate + L-Glutamine (R00253, EC 6.3.1.2). Catalysed by glutamine synthetase: glnA (NCTC3438_02016).
  (S)-Ureidoglycolate <=> Oxalureate. (S)-Ureidoglycolate + NAD+ <=> Oxalureate + NADH + H+ (R02935, EC 1.1.1.350). Catalysed by ureidoglycolate dehydrogenase (NAD+): allD (NCTC3438_00702).
  (S)-Ureidoglycolate <=> Oxalureate. (S)-Ureidoglycolate + NADP+ <=> Oxalureate + NADPH + H+ (R02936, EC 1.1.1.154). Catalysed by ureidoglycolate dehydrogenase (NAD+): allD.
  3'-Phosphoadenylyl sulfate <=> Adenylyl sulfate. 3'-Phosphoadenylyl sulfate + H2O <=> Adenylyl sulfate + Orthophosphate (R00508, EC 3.1.3.7). Catalysed by 3'(2'), 5'-bisphosphate nucleotidase: cysQ (NCTC3438_00159).
  O-Succinyl-L-homoserine + Hydrogen sulfide <=> L-Homocysteine + Succinate (R01288, EC 2.5.1.48). Catalysed by cystathionine gamma-synthase: metI_2 (NCTC3438_01090).
  Thiosulfate <=> Sulfite. Thiosulfate + Cyanide ion <=> Sulfite + Thiocyanate (R01931, EC 2.8.1.1). Catalysed by thiosulfate sulfurtransferase: glpE (NCTC3438_02158).
  Carbamoyl phosphate <=> Ammonia + CO2. ATP + Ammonia + HCO3- <=> ADP + Carbamoyl phosphate + H2O (R00150, EC 2.7.2.2). Catalysed by carbamate kinase: arcC2 (NCTC3438_00703), arcC1 (NCTC3438_01102).
  D-Glucose 1-phosphate <=> UDP-glucose. UTP + D-Glucose 1-phosphate <=> Diphosphate + UDP-glucose (R00289, EC 2.7.7.9). Catalysed by UTP--glucose-1-phosphate uridylyltransferase: galU (NCTC3438_00318).
  O-Phospho-L-serine <=> L-Serine. O-Phospho-L-serine + H2O <=> L-Serine + Orthophosphate (R00582, EC 3.1.3.3). Catalysed by phosphoserine phosphatase: serB (NCTC3438_00430).
  (R)-Lactate <=> Pyruvate. (R)-Lactate + NAD+ <=> Pyruvate + NADH + H+ (R00704, EC 1.1.1.28). Catalysed by D-lactate dehydrogenase (quinone): dld (NCTC3438_01650); D-lactate dehydrogenase: ldhA (NCTC3438_01089).
  Ethanol <=> Acetaldehyde. Ethanol + NAD+ <=> Acetaldehyde + NADH + H+ (R00754, EC 1.1.1.1). Catalysed by acetaldehyde dehydrogenase / alcohol dehydrogenase: adhE.
  D-Fructose 1-phosphate <=> Glycerone phosphate. D-Fructose 1-phosphate <=> Glycerone phosphate + D-Glyceraldehyde (R02568, EC 4.1.2.13). Catalysed by fructose-bisphosphate aldolase, class II: fbaA.
  D-Glucose 1-phosphate <=> alpha-D-Glucose. D-Glucose 1-phosphate + H2O <=> alpha-D-Glucose + Orthophosphate (R00947, EC 3.1.3.10). Catalysed by glucose-1-phosphatase: agp (NCTC3438_01922).
  alpha-D-Glucose <=> beta-D-Glucose (R01602, EC 5.1.3.3). Catalysed by aldose 1-epimerase: galM (NCTC3438_00731).
  beta-D-Glucose <=> beta-D-Glucose 6-phosphate. ATP + beta-D-Glucose <=> ADP + beta-D-Glucose 6-phosphate (R01600, EC 2.7.1.2). Catalysed by glucokinase: glcK (NCTC3438_00294).
  alpha-D-Glucose <=> alpha-D-Glucose 6-phosphate. ATP + alpha-D-Glucose <=> ADP + alpha-D-Glucose 6-phosphate (R01786, EC 2.7.1.2). Catalysed by glucokinase: glcK.
  Butanal <=> Butanoyl-CoA. Butanal + CoA + NAD+ <=> Butanoyl-CoA + NADH + H+ (R01172, EC 1.2.1.10). Catalysed by acetaldehyde dehydrogenase / alcohol dehydrogenase: adhE.
  myo-Inositol <=> 2,4,6/3,5-Pentahydroxycyclohexanone. myo-Inositol + NAD+ <=> 2,4,6/3,5-Pentahydroxycyclohexanone + NADH + H+ (R01183, EC 1.1.1.18). Catalysed by myo-inositol 2-dehydrogenase / D-chiro-inositol 1-dehydrogenase: idhA (NCTC3438_00167).
  2,4,6/3,5-Pentahydroxycyclohexanone <=> 3D-3,5/4-Trihydroxycyclohexane-1,2-dione. 2,4,6/3,5-Pentahydroxycyclohexanone <=> 3D-3,5/4-Trihydroxycyclohexane-1,2-dione + H2O (R02782, EC 4.2.1.44). Catalysed by inosose dehydratase: iolE (NCTC3438_00168).
  3D-3,5/4-Trihydroxycyclohexane-1,2-dione <=> 5-Deoxy-D-glucuronate. 3D-3,5/4-Trihydroxycyclohexane-1,2-dione + H2O <=> 5-Deoxy-D-glucuronate (R08603, EC 3.7.1.22). Catalysed by 3D-(3,5/4)-trihydroxycyclohexane-1,2-dione acylhydrolase (decyclizing): iolD (NCTC3438_00169).
  5-Deoxy-D-glucuronate <=> 2-Deoxy-5-keto-D-gluconic acid (R08503, EC 5.3.1.30). Catalysed by 5-deoxy-glucuronate isomerase: iolB (NCTC3438_00033).
  2-Deoxy-5-keto-D-gluconic acid <=> 2-Deoxy-5-keto-D-gluconic acid 6-phosphate. 2-Deoxy-5-keto-D-gluconic acid + ATP <=> 2-Deoxy-5-keto-D-gluconic acid 6-phosphate + ADP (R05661, EC 2.7.1.92). Catalysed by 5-dehydro-2-deoxygluconokinase: iolC_1 (NCTC3438_00019).
  Benzoyl phosphate <=> Benzoate. Benzoyl phosphate + H2O <=> Benzoate + Orthophosphate (R01421, EC 3.6.1.7). Catalysed by acylphosphatase: yccX (NCTC3438_01479).
  Pyridoxamine <=> Pyridoxal. Pyridoxamine + H2O + Oxygen <=> Pyridoxal + Ammonia + Hydrogen peroxide (R01710, EC 1.4.3.5). Catalysed by pyridoxamine 5'-phosphate oxidase: pdxH (NCTC3438_00111).
  Pyridoxine <=> Pyridoxal. Pyridoxine + Oxygen <=> Pyridoxal + Hydrogen peroxide (R01711, EC 1.4.3.5). Catalysed by pyridoxamine 5'-phosphate oxidase: pdxH.
  L-Homoserine <=> O-Phospho-L-homoserine. ATP + L-Homoserine <=> ADP + O-Phospho-L-homoserine (R01771, EC 2.7.1.39). Catalysed by homoserine kinase: thrB (NCTC3438_01071).
  O-Phospho-L-homoserine <=> L-Threonine. O-Phospho-L-homoserine + H2O <=> L-Threonine + Orthophosphate (R01466, EC 4.2.3.1). Catalysed by threonine synthase: thrC (NCTC3438_01072).
  L-Homoserine <=> L-Aspartate 4-semialdehyde. L-Homoserine + NAD+ <=> L-Aspartate 4-semialdehyde + NADH + H+ (R01773, EC 1.1.1.3). Catalysed by bifunctional aspartokinase / homoserine dehydrogenase 1: thrA.
  L-Homoserine <=> L-Aspartate 4-semialdehyde. L-Homoserine + NADP+ <=> L-Aspartate 4-semialdehyde + NADPH + H+ (R01775, EC 1.1.1.3). Catalysed by bifunctional aspartokinase / homoserine dehydrogenase 1: thrA.
  L-Homoserine <=> O-Succinyl-L-homoserine. Succinyl-CoA + L-Homoserine <=> CoA + O-Succinyl-L-homoserine (R01777, EC 2.3.1.46). Catalysed by homoserine O-acetyltransferase/O-succinyltransferase: metX (NCTC3438_01553).
  (S)-Lactate <=> Pyruvate. (S)-Lactate + NAD+ <=> Pyruvate + NADH + H+ (R00703, EC 1.1.1.27). Catalysed by L-lactate dehydrogenase: ldh (NCTC3438_01307).
  Trimethylamine N-oxide <=> Trimethylamine. Trimethylamine + 2 Ferricytochrome c + H2O <=> Trimethylamine N-oxide + 2 Ferrocytochrome c + 2 H+ (R02560, EC 1.7.2.3). Catalysed by trimethylamine-N-oxide reductase (cytochrome c): torZ (NCTC3438_01251).
  N-Succinyl-LL-2,6-diaminoheptanedioate <=> LL-2,6-Diaminoheptanedioate. N-Succinyl-LL-2,6-diaminoheptanedioate + H2O <=> Succinate + LL-2,6-Diaminoheptanedioate (R02734, EC 3.5.1.18). Catalysed by succinyl-diaminopimelate desuccinylase: dapE (NCTC3438_01074).
  LL-2,6-Diaminoheptanedioate <=> meso-2,6-Diaminoheptanedioate (R02735, EC 5.1.1.7). Catalysed by diaminopimelate epimerase: dapF (NCTC3438_00059).
  meso-2,6-Diaminoheptanedioate <=> L-Lysine. meso-2,6-Diaminoheptanedioate <=> L-Lysine + CO2 (R00451, EC 4.1.1.20). Catalysed by diaminopimelate decarboxylase: lysA (NCTC3438_00343).
  Oxamate + Carbamoyl phosphate <=> Oxalureate. Carbamoyl phosphate + Oxamate <=> Orthophosphate + Oxalureate (R02937, EC 2.1.3.5). Catalysed by oxamate carbamoyltransferase subunit AllF: fdrA (NCTC3438_00706).
  L-Fucose <=> L-Fuculose (R03163, EC 5.3.1.25, 5.3.1.3). Catalysed by L-fucose/D-arabinose isomerase: fucI (NCTC3438_00412).
  L-Fuculose <=> L-Fuculose 1-phosphate. ATP + L-Fuculose <=> ADP + L-Fuculose 1-phosphate (R03241, EC 2.7.1.51). Catalysed by L-fuculokinase: fucK (NCTC3438_00411).
  L-Fuculose 1-phosphate <=> (S)-Lactaldehyde + Glycerone phosphate. L-Fuculose 1-phosphate <=> Glycerone phosphate + (S)-Lactaldehyde (R02262, EC 4.1.2.17). Catalysed by L-fuculose-phosphate aldolase: fucA (NCTC3438_00409).
  D-Fructose <=> D-Fructose 1-phosphate. Protein N(pi)-phospho-L-histidine + D-Fructose <=> Protein histidine + D-Fructose 1-phosphate (R03232, EC 2.7.1.202). Catalysed by fructose PTS system EIIBC or EIIC component: fruA (NCTC3438_00119).
  O-Phospho-L-serine <=> 3-Phosphonooxypyruvate. O-Phospho-L-serine + 2-Oxoglutarate <=> 3-Phosphonooxypyruvate + L-Glutamate (R04173, EC 2.6.1.52). Catalysed by phosphoserine aminotransferase: serC (NCTC3438_01886).
  2,3,4,5-Tetrahydrodipicolinate <=> (2S,4S)-4-Hydroxy-2,3,4,5-tetrahydrodipicolinate. 2,3,4,5-Tetrahydrodipicolinate + NAD+ + H2O <=> (2S,4S)-4-Hydroxy-2,3,4,5-tetrahydrodipicolinate + NADH + H+ (R04198, EC 1.17.1.8). Catalysed by 4-hydroxy-tetrahydrodipicolinate reductase: dapB (NCTC3438_01291).
  2,3,4,5-Tetrahydrodipicolinate <=> (2S,4S)-4-Hydroxy-2,3,4,5-tetrahydrodipicolinate. 2,3,4,5-Tetrahydrodipicolinate + NADP+ + H2O <=> (2S,4S)-4-Hydroxy-2,3,4,5-tetrahydrodipicolinate + NADPH + H+ (R04199, EC 1.17.1.8). Catalysed by 4-hydroxy-tetrahydrodipicolinate reductase: dapB.
  2,3,4,5-Tetrahydrodipicolinate <=> N-Succinyl-2-L-amino-6-oxoheptanedioate. Succinyl-CoA + 2,3,4,5-Tetrahydrodipicolinate + H2O <=> CoA + N-Succinyl-2-L-amino-6-oxoheptanedioate (R04365, EC 2.3.1.117). Catalysed by 2,3,4,5-tetrahydropyridine-2,6-dicarboxylate N-succinyltransferase: dapD (NCTC3438_01322).
  N-Succinyl-LL-2,6-diaminoheptanedioate <=> N-Succinyl-2-L-amino-6-oxoheptanedioate. N-Succinyl-LL-2,6-diaminoheptanedioate + 2-Oxoglutarate <=> N-Succinyl-2-L-amino-6-oxoheptanedioate + L-Glutamate (R04475, EC 2.6.1.17). Catalysed by acetylornithine/N-succinyldiaminopimelate aminotransferase: argD_1 (NCTC3438_00742), argD_2 (NCTC3438_00849).
  trans-3-Chloro-2-propene-1-ol <=> trans-3-Chloroallyl aldehyde. trans-3-Chloro-2-propene-1-ol + NAD+ <=> trans-3-Chloroallyl aldehyde + NADH + H+ (R05233, EC 1.1.1.1). Catalysed by acetaldehyde dehydrogenase / alcohol dehydrogenase: adhE.
  cis-3-Chloro-2-propene-1-ol <=> cis-3-Chloroallyl aldehyde. cis-3-Chloro-2-propene-1-ol + NAD+ <=> cis-3-Chloroallyl aldehyde + NADH + H+ (R05234, EC 1.1.1.1). Catalysed by acetaldehyde dehydrogenase / alcohol dehydrogenase: adhE.
  1-Hydroxymethylnaphthalene <=> 1-Naphthaldehyde. 1-Hydroxymethylnaphthalene + NAD+ <=> 1-Naphthaldehyde + NADH + H+ (R06917, EC 1.1.1.1). Catalysed by acetaldehyde dehydrogenase / alcohol dehydrogenase: adhE.
  (2-Naphthyl)methanol <=> 2-Naphthaldehyde. (2-Naphthyl)methanol + NAD+ <=> 2-Naphthaldehyde + NADH + H+ (R06927, EC 1.1.1.1). Catalysed by acetaldehyde dehydrogenase / alcohol dehydrogenase: adhE.
  (R)-Lactate <=> Methylglyoxal. (R)-Lactate <=> Methylglyoxal + H2O (R09796, EC 4.2.1.130). Catalysed by D-lactate dehydratase / protein deglycase: hchA (NCTC3438_00989).
  1D-chiro-Inositol <=> 1-Keto-D-chiro-inositol. 1D-chiro-Inositol + NAD+ <=> 1-Keto-D-chiro-inositol + NADH + H+ (R09951, EC 1.1.1.369). Catalysed by myo-inositol 2-dehydrogenase / D-chiro-inositol 1-dehydrogenase: idhA.

Other genes on the map:
  kduI (NCTC3438_01897): 4-deoxy-L-threo-5-hexosulose-uronate ketol-isomerase [K01815; EC 5.3.1.17]
  fucU (NCTC3438_00410): L-fucose mutarotase [K02431; EC 5.1.3.29]
  fdx (NCTC3438_00760): 2Fe-2S ferredoxin [K04755]
  torY (NCTC3438_01249): Cytochrome c-type protein TorY [K07821]

Modules complete in this genome:
  Pentose phosphate pathway (Pentose phosphate cycle) (M00004)
  Pentose phosphate pathway, oxidative phase, glucose-6P => ribulose-5P (M00006)
  Pentose phosphate pathway, non-oxidative phase, fructose-6P => ribose-5P (M00007)
  Phosphate acetyltransferase-acetate kinase pathway, acetyl-CoA => acetate (M00579)
  CAM (Crassulacean acid metabolism), dark (M00168)
